One subsystem of Path2Models BMID000000142825, a genome-scale metabolic model of Candidatus Portiera aleyrodidarum TV: 19 reactions and 21 genes.
The model assigns no subsystems; reactions are grouped by the KEGG pathway of their KEGG reaction, so a group may be only a fragment of its pathway. Arrows are two-way because the pipeline did not curate directions.

1. L-Cysteine:tRNA(Cys) ligase (AMP-forming), EC 6.1.1.16
   H(+) + ATP + L-cysteine zwitterion + tRNA(Cys) ⇌ diphosphate(3-) + AMP + L-cysteinyl-tRNA(Cys)  (intracellular)
   Genes: PalTV_211

2. L-glutamate:tRNA(Glu) ligase (AMP-forming), EC 6.1.1.17, 6.1.1.24
   ATP + L-glutamate + tRNA(Glu) ⇌ diphosphate(3-) + AMP + L-glutamyl-tRNA(Glu)  (intracellular)
   Genes: PalTV_078

3. Glu-tRNA(Gln):L-glutamine amido-ligase(ADP-forming), EC 6.3.5.7
   H2O + ATP + L-glutamine zwitterion + L-glutamyl-tRNA(Glu) ⇌ 2 H(+) + ADP + L-glutamate + Gln-tRNA(Gln) + phosphate  (intracellular)
   Genes: PalTV_226 or PalTV_227 or PalTV_228

4. L-Glutamine:tRNA(Gln) ligase (AMP-forming), EC 6.1.1.18
   H(+) + diphosphate(3-) + AMP + Gln-tRNA(Gln) ⇌ ATP + L-glutamine zwitterion + tRNA(Gln)  (intracellular)
   Genes: PalTV_212

5. Asp-tRNA(Asn):L-glutamine amido-ligase (ADP-forming), EC 6.3.5.6
   H2O + ATP + L-glutamine zwitterion + L-aspartyl-tRNA(Asn) ⇌ 2 H(+) + ADP + L-glutamate + Asn-tRNA(Asn) + phosphate  (intracellular)
   Genes: PalTV_226 or PalTV_227 or PalTV_228

6. L-Isoleucine:tRNA(Ile) ligase (AMP-forming), EC 6.1.1.5
   H(+) + diphosphate(3-) + AMP + L-isoleucyl-tRNA(Ile) ⇌ L-isoleucine zwitterion + ATP + tRNA(Ile)  (intracellular)
   Genes: PalTV_103

7. L-Histidine:tRNA(His) ligase (AMP-forming), EC 6.1.1.21
   H(+) + diphosphate(3-) + AMP + L-histidyl-tRNA(His) ⇌ L-histidine zwitterion + ATP + tRNA(His)  (intracellular)
   Genes: PalTV_190

8. L-Phenylalanine:tRNA(Ala) ligase (AMP-forming), EC 6.1.1.20
   H(+) + diphosphate(3-) + AMP + L-phenylalanyl-tRNA(Phe) ⇌ ATP + tRNA(Phe) + L-phenylalanine  (intracellular)
   Genes: PalTV_058 or PalTV_059

9. glycine:tRNA(Gly) ligase (AMP-forming), EC 6.1.1.14
   H(+) + diphosphate(3-) + AMP + glycyl-tRNA(Gly) ⇌ glycine + ATP + tRNA(Gly)  (intracellular)
   Genes: PalTV_275 or PalTV_276

10. L-Aspartate:tRNA(Asp) ligase (AMP-forming), EC 6.1.1.12, 6.1.1.23
   ATP + L-aspartate(1-) + tRNA(Asp) ⇌ diphosphate(3-) + AMP + L-aspartyl-tRNA(Asn)  (intracellular)
   Genes: PalTV_203

11. L-Serine:tRNA(Ser) ligase (AMP-forming), EC 6.1.1.11
   H(+) + diphosphate(3-) + AMP + L-seryl-tRNA(Ser) ⇌ ATP + L-serine + tRNA(Ser)  (intracellular)
   Genes: PalTV_050

12. L-serine:tRNASec ligase (AMP-forming), EC 6.1.1.11
   H(+) + ATP + L-serine + tRNA(Sec) ⇌ diphosphate(3-) + AMP + L-seryl-tRNA(Sec)  (intracellular)
   Genes: PalTV_050

13. L-Valine:tRNAVal ligase (AMP-forming), EC 6.1.1.9
   H(+) + diphosphate(3-) + AMP + L-valyl-tRNA(Val) ⇌ L-valine zwitterion + ATP + tRNA(Val)  (intracellular)
   Genes: PalTV_068

14. L-Alanine:tRNA(Ala) ligase (AMP-forming), EC 6.1.1.7
   H(+) + diphosphate(3-) + AMP + Ala-tRNA(Ala) ⇌ ATP + L-alanine zwitterion + tRNA(Ala)  (intracellular)
   Genes: PalTV_195

15. L-Lysine:tRNALys ligase (AMP-forming), EC 6.1.1.6
   H(+) + ATP + L-lysinium(1+) + MNXM95609 ⇌ diphosphate(3-) + AMP + L-lysyl-tRNA(Lys)  (intracellular)
   Genes: PalTV_089

16. L-Leucine:tRNA(Leu) ligase (AMP-forming), EC 6.1.1.4
   H(+) + diphosphate(3-) + AMP + Leu-tRNA(Leu) ⇌ L-leucine zwitterion + ATP + tRNA(Leu)  (intracellular)
   Genes: PalTV_073

17. L-Tryptophan -tRNA(Trp) ligase (AMP-forming), EC 6.1.1.2
   H(+) + diphosphate(3-) + AMP + L-tryptophyl-tRNA(Trp) ⇌ ATP + tRNA(Trp) + L-tryptophan zwitterion  (intracellular)
   Genes: PalTV_084

18. L-Tyrosine:tRNA(Tyr) ligase (AMP-forming), EC 6.1.1.1
   H(+) + diphosphate(3-) + AMP + L-tyrosyl-tRNA(Tyr) ⇌ ATP + L-tyrosine zwitterion + tRNA(Tyr)  (intracellular)
   Genes: PalTV_016

19. L-proline:tRNA(Pro) ligase (AMP-forming), EC 6.1.1.15
   H(+) + diphosphate(3-) + AMP + L-prolyl-tRNA(Pro) ⇌ L-proline + ATP + tRNA(Pro)  (intracellular)
   Genes: PalTV_063

Genes: PalTV_078, PalTV_103, PalTV_190, PalTV_058, PalTV_059, PalTV_212, PalTV_211, PalTV_275, PalTV_276, PalTV_203, PalTV_050, PalTV_068, PalTV_195, PalTV_089, PalTV_073, PalTV_084, PalTV_016, PalTV_063, PalTV_226, PalTV_227, PalTV_228

Subsystem: Aminoacyl-tRNA biosynthesis